A KEGG organism pathway
Organism: Streptomyces sp. PAMC 26508 (Prokaryotes > Bacteria > Actinomycetota > Streptomyces)
Genes are placed on KEGG's reference pathway by orthology. The organism may not use every step.

Reactions
  L-Tyrosine <=> 3-(4-Hydroxyphenyl)pyruvate. L-Tyrosine + 2-Oxoglutarate <=> 3-(4-Hydroxyphenyl)pyruvate + L-Glutamate (R00734, EC 2.6.1.1, 2.6.1.9). Catalysed by aspartate aminotransferase: F750_4244; histidinol-phosphate aminotransferase: F750_1717, F750_1912, F750_3628.
  Prephenate => 3-(4-Hydroxyphenyl)pyruvate. Prephenate + NAD+ <=> 3-(4-Hydroxyphenyl)pyruvate + CO2 + NADH + H+ (R01728, EC 1.3.1.12). Catalysed by prephenate dehydrogenase: F750_1611.

The pathway described above: Novobiocin biosynthesis - Streptomyces sp. PAMC 26508
KEGG pathway strp00401
Class: Metabolism > Biosynthesis of other secondary metabolites
